One subsystem of AGORA2 Salmonella enterica subsp enterica serovar Enteritidis str 639672 46, a genome-scale metabolic model of Salmonella enterica subsp enterica serovar Enteritidis str 639672 46, version 2.01: 17 reactions and 15 genes.

- ATP + 5-Phospho-alpha-D-ribose 1-diphosphate => Diphosphate + 1-(5-Phosphoribosyl)-ATP in the cytosol. ATP phosphoribosyltransferase (EC 2.4.2.17), encoded by 910418.3.818_1.peg.
- H2O + 1-(5-Phosphoribosyl)-ATP => H+ + Diphosphate + 1-(5-Phosphoribosyl)-AMP in the cytosol. phosphoribosyl-ATP pyrophosphatase (EC 3.6.1.31), encoded by 910418.3.825_5_4.peg.
- H2O + 1-(5-Phosphoribosyl)-AMP => 1-(5-Phosphoribosyl)-5-[(5-phosphoribosylamino)methylideneamino]imidazole-4-carboxamide in the cytosol. phosphoribosyl-AMP cyclohydrolase (EC 3.5.4.19), encoded by 910418.3.825_5_4.peg.
- 1-(5-Phosphoribosyl)-5-[(5-phosphoribosylamino)methylideneamino]imidazole-4-carboxamide <=> 5-[(5-phospho-1-deoxyribulos-1-ylamino)methylideneamino]-1-(5-phosphoribosyl)imidazole-4-carboxamide in the cytosol. 1-(5-phosphoribosyl)-5-[(5-phosphoribosylamino)methylideneamino)imidazole-4-carboxamide isomerase (EC 5.3.1.16), encoded by 910418.3.823_6.peg.
- L-glutamine + 5-[(5-phospho-1-deoxyribulos-1-ylamino)methylideneamino]-1-(5-phosphoribosyl)imidazole-4-carboxamide => 5-Amino-1-(5-Phospho-D-ribosyl)imidazole-4-carboxamide + D-erythro-1-(Imidazol-4-yl)glycerol 3-phosphate + L-glutamate + H+ in the cytosol. Imidazole-glycerol-3-phosphate synthase (EC 2.4.2.-), encoded by 910418.3.822_7.peg.
- D-erythro-1-(Imidazol-4-yl)glycerol 3-phosphate => H2O + 3-(Imidazol-4-yl)-2-oxopropyl phosphate in the cytosol. imidazoleglycerol-phosphate dehydratase (EC 4.2.1.19), encoded by 910418.3.821_11_8.peg.
- 2-Oxoglutarate + L-Histidinol phosphate <=> L-glutamate + 3-(Imidazol-4-yl)-2-oxopropyl phosphate in the cytosol. Histidinol-phosphate aminotransferase (EC 2.6.1.9), encoded by 910418.3.820_9.peg.
- H2O + L-Histidinol phosphate => L-Histidinol + phosphate in the cytosol. histidinol-phosphatase (EC 3.1.3.15), encoded by 910418.3.821_11_8.peg.
- H2O + L-Histidinol + 2 NAD+ => 3 H+ + L-histidine + 2 NADH in the cytosol. histidinol dehydrogenase (EC 1.1.1.23), encoded by 910418.3.819_15.peg.
- L-histidine => Ammonium + Urocanate in the cytosol. Histidase (EC 4.3.1.3), encoded by SEEE7246_RS39625.
- H2O + Urocanate => 4-Imidazolone-5-propanoate in the cytosol. Urocanase (EC 4.2.1.49), encoded by SEEE7246_RS39620.
- 4-Imidazolone-5-propanoate + H2O => N-Formimidoyl-L-glutamate + H+ in the cytosol. Imidazolonepropionase (EC 3.5.2.7), encoded by SEEE7246_RS39605.
- N-Formimidoyl-L-glutamate + H2O + H+ => Formamide + L-glutamate in the cytosol. formimidoylglutamase (EC 3.5.3.8), encoded by SEEE7246_RS39610.
- L-Histidinol + NAD+ <=> H+ + L-Histidinal + NADH in the cytosol. L-histidinol:NAD+ oxidoreductase, encoded by SEEE7246_RS27805.
- H2O + L-Histidinal + NAD+ => 2 H+ + L-histidine + NADH in the cytosol. L-histidinal:NAD+ oxidoreductase, encoded by SEEE7246_RS27805.
- H2O + imidazole-4-acetaldehyde + NAD+ => 2 H+ + imidazol-4-ylacetate + NADH in the cytosol. Imidazole Acetaldeyde Dehydrogenase (EC 1.2.1.3), encoded by SEEE7246_RS44975.
- H2O + Indole-3-acetamide => indole-3-acetate + Ammonium in the cytosol. iad[c] amidohydrolase (EC 3.5.1.4), encoded by SEEE7246_RS41975 or SEEE7246_RS40425.

Genes: 910418.3.818_1.peg, SEEE7246_RS39610, SEEE7246_RS39625, 910418.3.819_15.peg, SEEE7246_RS27805, 910418.3.821_11_8.peg, 910418.3.820_9.peg, 910418.3.822_7.peg, SEEE7246_RS44975, SEEE7246_RS41975, SEEE7246_RS40425, SEEE7246_RS39605, 910418.3.825_5_4.peg, 910418.3.823_6.peg, SEEE7246_RS39620

Subsystem: Histidine metabolism